De Novo Triacylglycerol Biosynthesis TG(15:0/22:5(4Z,7Z,10Z,13Z,16Z)/18:2(9Z,12Z)) (SMP0132518)

Organism: Mus musculus
Category: Metabolite Pathway / Metabolic

Description
A triglyceride (TG, triacylglycerol, TAG, or triacylglyceride) is an ester derived from glycerol and three fatty acids. Triglycerides are the main constituents of body fat in humans and other animals, as well as vegetable fat. They are also present in the blood to enable the bidirectional transference of adipose fat and blood glucose from the liver, and are a major component of human skin oils. (Wikipedia) De novo biosynthesis of triglycerides is also known as the phosphatidic acid pathway, and it is mainly associated with the liver and adipose tissue. All membrane-localized enzymes are coloured dark green in the image. First, dihydroxyacetone phosphate (or glycerone phosphate) from glycolysis is used by the cytosolic enzyme glycerol-3-phosphate dehydrogenase [NAD(+)] to synthesize sn-glycerol 3-phosphate. Second, the mitochondrial outer membrane enzyme glycerol-3-phosphate acyltransferase esterifies an acyl-group to the sn-1 position of sn-glycerol 3-phosphate to form 1-acyl-sn-glycerol 3-phosphate (lysophosphatidic acid or LPA). The next three steps are localized to the endoplasmic reticulum membrane. The enzyme 1-acyl-sn-glycerol-3-phosphate acyltransferase converts LPA into phosphatidic acid (1,2-diacyl-sn-glycerol 3-phosphate) by esterifying an acyl-group to the sn-2 position of the glycerol backbone. Next, magnesium-dependent phosphatidate phosphatase catalyzes the conversion of phosphatidic acid into diacylglycerol. Last, the enzyme diacylglycerol O-acyltransferase synthesizes triacylglycerol from diacylglycerol and a fatty acyl-CoA.

Proteins
Glycerol-3-phosphate dehydrogenase [NAD(+)], cytoplasmic (Gpd1, P13707)

Metabolites
Coenzyme A; DG(15:0/22:5(4Z,7Z,10Z,13Z,16Z)/0:0); Dihydroxyacetone phosphate; Glycerol 3-phosphate; Hydrogen Ion; Linoleoyl-CoA; LysoPA(15:0/0:0); NAD; NADH; Osbondoyl-CoA; PA(15:0/22:5(4Z,7Z,10Z,13Z,16Z)); Pentadecanoyl-CoA; Phosphate; TG(15:0/22:5(4Z,7Z,10Z,13Z,16Z)/18:2(9Z,12Z)); Water

Reactions among these elements
1. Dihydroxyacetone phosphate + NADH => Glycerol 3-phosphate + NAD; enzyme: Glycerol-3-phosphate dehydrogenase [NAD(+)], cytoplasmic (Gpd1)
2. Pentadecanoyl-CoA + Glycerol 3-phosphate => Coenzyme A + LysoPA(15:0/0:0); enzyme: Glycerol-3-phosphate acyltransferase (Gpam), glycerol-3-phosphate acyltransferase
3. LysoPA(15:0/0:0) + Osbondoyl-CoA => Coenzyme A + PA(15:0/22:5(4Z,7Z,10Z,13Z,16Z)); enzyme: 1-Acyl-sn-glycerol-3-phosphate acyltransferase (Agpat2)
4. PA(15:0/22:5(4Z,7Z,10Z,13Z,16Z)) + Water => DG(15:0/22:5(4Z,7Z,10Z,13Z,16Z)/0:0) + Phosphate; enzyme: Phosphatidate phosphatase (Lpin1)
5. DG(15:0/22:5(4Z,7Z,10Z,13Z,16Z)/0:0) + Linoleoyl-CoA => TG(15:0/22:5(4Z,7Z,10Z,13Z,16Z)/18:2(9Z,12Z)) + Coenzyme A; enzyme: Diacylglycerol O-acyltransferase

References
PMID 3027100, PMID 3755721, PMID 3015943, PMID 1721057, PMID 16682971, PMID 16141072, PMID 9299423, PMID 14656967, PMID 15367102, PMID 11792863, PMID 11138012, PMID 9789033